One subsystem of GCA_000018045.1 (dienerlab/2026_strain_course), a genome-scale metabolic model of an organism or community that the file does not name: 4 reactions and 5 genes.

- NH3 + ATP + L-Glutamate → Phosphate + H+ + ADP + L-Glutamine in the cytosol. L-Glutamate:ammonia ligase (ADP-forming) (EC 6.3.1.2), encoded by CP000822_1_2612.
- L-Aspartate → NH3 + Fumarate in the cytosol. L-Aspartate ammonia-lyase (EC 4.3.1.1), encoded by CP000822_1_635 or CP000822_1_1350 or CP000822_1_1492 or CP000822_1_3078.
- NH3 + ATP + Undecaprenyl-diphospho-N-acetylmuramoyl-(N-acetylglucosamine)-L-alanyl-D-glutamyl-L-lysyl-D-alanyl-D-alanine → Phosphate + H+ + ADP + Undecaprenyl-diphospho-N-acetylmuramoyl-(N-acetylglucosamine)-L-alanyl-D-glutaminyl-L-lysyl-D-alanyl-D-alanine in the cytosol. glutamine synthetase, putative (EC 6.3.1.2), encoded by CP000822_1_2612.
- NH3 + ATP + Undecaprenyl-diphospho-N-acetylmuramoyl--N-acetylglucosamine-L-ala-D-glu-meso-2-6-diaminopimeloyl-D-ala-D-ala → Phosphate + H+ + ADP + Undecaprenyl-diphospho-N-acetylmuramoyl-(N-acetylglucosamine)-L-alanyl-D-glutaminyl-meso-2,6-diaminopimeloyl-D-alanyl-D-alanine in the cytosol. glutamine synthetase, putative (EC 6.3.1.2), encoded by CP000822_1_2612.

Genes: CP000822_1_2612, CP000822_1_635, CP000822_1_1350, CP000822_1_1492, CP000822_1_3078

Subsystem: L-aspartate degradation II (aerobic)